One subsystem of AGORA2 Helicobacter pylori HP116Bi, a genome-scale metabolic model of Helicobacter pylori HP116Bi, version 2.01: 10 reactions and 12 genes.
Reactions are grouped by the subsystem they have in other AGORA2 strains.

reaction | equation | compartment | EC | gene rule | PMID
3-deoxy-D-arabino-heptulosonate 7-phosphate synthetase | D-Erythrose 4-phosphate + Water + Phosphoenolpyruvate -> 2-Dehydro-3-deoxy-D-arabino-heptonate 7-phosphate + hydrogenphosphate | cytoplasm | 4.1.2.15 | unknown gene and HMPREF1437_RS07660 and unknown gene | -
3-dehydroquinate synthase | 2-Dehydro-3-deoxy-D-arabino-heptonate 7-phosphate -> 3-Dehydroquinate + hydrogenphosphate | cytoplasm | 4.2.3.4 | HMPREF1437_RS10040 or WP_001982046.1 | -
3-dehydroquinate dehydratase, irreversible | 3-Dehydroquinate -> 3-Dehydroshikimate + Water | cytoplasm | 4.2.1.10 | HMPREF1437_RS02935 or WP_000699286.1 | -
shikimate dehydrogenase | 3-Dehydroshikimate + proton + Nicotinamide adenine dinucleotide phosphate - reduced <-> Nicotinamide adenine dinucleotide phosphate + Shikimate | cytoplasm | 1.1.1.25 | HMPREF1437_RS08980 or WP_001981818.1 | -
shikimate kinase | ATP + Shikimate -> ADP + proton + Shikimate 5-phosphate | cytoplasm | 2.7.1.71 | 1159065.3.658_1.peg | -
3-phosphoshikimate 1-carboxyvinyltransferase | Phosphoenolpyruvate + Shikimate 5-phosphate <-> 5-O-(1-Carboxyvinyl)-3-phosphoshikimate + hydrogenphosphate | cytoplasm | 2.5.1.19 | 1159065.3.29_6.peg | -
chorismate synthase | 5-O-(1-Carboxyvinyl)-3-phosphoshikimate -> chorismate + hydrogenphosphate | cytoplasm | 4.2.3.5 | 1159065.3.112_9.peg | -
chorismate mutase | chorismate -> Prephenate | cytoplasm | 5.4.99.5 | 1159065.3.190_10.peg | -
L-arogenate:2-oxoglutarate aminotransferase | L-Arogenate + Oxaloacetate <-> L-aspartate + Prephenate | cytoplasm | 2.6.1.57 | 1159065.3.102_21.peg | -
Phenylalanine Transaminase | 2-Oxoglutarate + L-phenylalanine <-> L-glutamate + keto-phenylpyruvate | cytoplasm | 2.6.1.1, 2.6.1.42, 2.6.1.5, 2.6.1.57, 2.6.1.58, 2.6.1.9 | 1159065.3.102_21.peg | -

Subsystem: Phenylalanine metabolism